One subsystem of AGORA2 Pseudomonas aeruginosa NCMG1179, a genome-scale metabolic model of Pseudomonas aeruginosa NCMG1179, version 2.01: 4 reactions and 5 genes.
Reactions are grouped by the subsystem they have in other AGORA2 strains.

reaction | equation | compartment | EC | gene rule | PMID
alpha,beta-Dihydroxyethyl-TPP:formaldehyde glycolaldehydetransferase | alpha,beta-Dihydroxyethyl-ThDP + formaldehyde <-> glycerone + H+ + Thiamine diphosphate | cytoplasm | - | WP_003159327.1 | -
D-Xylulose-5-phosphate:formaldehyde glycolaldehydetransferase | formaldehyde + D-xylulose 5-phosphate(2-) <-> glycerone + Glyceraldehyde 3-phosphate | cytoplasm | - | WP_003159327.1 | -
formaldehyde dehydrogenase | hydroxymethylglutathione + NAD+ <-> S-formylglutathionate(1-) + H+ + NADH | cytoplasm | 1.1.1, 1.1.1.284 | WP_003092351.1 or NCGM1179_RS03895 | -
S-(hydroxymethyl)glutathione:NADP+ oxidoreductase | S-(hydroxymethyl)glutathione(1-) + NADP+ <-> S-formylglutathionate(1-) + H+ + NADPH | cytoplasm | 1.1.1.284 | WP_003116971.1 or WP_003088939.1 or NCGM1179_RS03895 or WP_003092351.1 | -

Genes: WP_003159327.1, WP_003092351.1, NCGM1179_RS03895, WP_003116971.1, WP_003088939.1

Subsystem: Methane metabolism